One subsystem of AGORA2 Salmonella enterica subsp enterica serovar Enteritidis str 607308 9, a genome-scale metabolic model of Salmonella enterica subsp enterica serovar Enteritidis str 607308 9, version 2.01: 404 reactions (part 1 of 2).

1. (S)-propane-1,2-diol diffusion extracellular to periplasm
   (S)-propane-1,2-diol [extracellular space] ⇌ (S)-propane-1,2-diol [periplasm]

2. S-Propane-1,2-diol facilitated transport, periplasmatic
   (S)-propane-1,2-diol [periplasm] ⇌ (S)-propane-1,2-diol [cytosol]

3. 1,5-Diaminopentane diffusion extracellular to periplasm
   1,5-Diaminopentane [extracellular space] ⇌ 1,5-Diaminopentane [periplasm]

4. Lysine/Cadaverine antiporter, periplasmatic
   1,5-Diaminopentane [cytosol] + H+ [periplasm] + L-lysine [periplasm] ⇌ 1,5-Diaminopentane [periplasm] + H+ [cytosol] + L-lysine [cytosol]

5. L-lysine reversible transport via proton symport, periplasmatic
   H+ [periplasm] + L-lysine [periplasm] ⇌ H+ [cytosol] + L-lysine [cytosol]

6. L-lysine transport out via proton antiport (cytoplasm to extracellular), periplasmatic
   H+ [periplasm] + L-lysine [cytosol] → H+ [cytosol] + L-lysine [periplasm]

7. L-lysine diffusion extracellular to periplasm
   L-lysine [extracellular space] ⇌ L-lysine [periplasm]

8. 1,5-Diaminopentane (cadaverine) export, periplasmatic
   1,5-Diaminopentane [cytosol] → 1,5-Diaminopentane [periplasm]

9. 2-Dehydro-3-deoxy-D-gluconate diffusion extracellular to periplasm
   2-Dehydro-3-deoxy-D-gluconate [extracellular space] ⇌ 2-Dehydro-3-deoxy-D-gluconate [periplasm]

10. 2-dehydro-3-deoxy-D-gluconate transport via proton symport, reversible, periplasmatic
   2-Dehydro-3-deoxy-D-gluconate [periplasm] + H+ [periplasm] ⇌ 2-Dehydro-3-deoxy-D-gluconate [cytosol] + H+ [cytosol]

11. 2-Demethylmenaquinone 8 diffusion extracellular to periplasm
   2-Demethylmenaquinone 8 [extracellular space] ⇌ 2-Demethylmenaquinone 8 [periplasm]

12. 2-Demethylmenaquinone 8 uptake via ABC transporter, periplasmatic
   2-Demethylmenaquinone 8 [periplasm] + ATP [cytosol] + H2O [cytosol] → 2-Demethylmenaquinone 8 [cytosol] + ADP [cytosol] + H+ [cytosol] + phosphate [cytosol]

13. (3,4-dihydroxyphenyl)acetate diffusion extracellular to periplasm
   (3,4-dihydroxyphenyl)acetate [extracellular space] ⇌ (3,4-dihydroxyphenyl)acetate [periplasm]

14. (3,4-dihydroxyphenyl)acetate transport in via proton symport reversible, periplasmatic
   (3,4-dihydroxyphenyl)acetate [periplasm] + H+ [periplasm] ⇌ (3,4-dihydroxyphenyl)acetate [cytosol] + H+ [cytosol]

15. L-dopa diffusion extracellular to periplasm
   L-dopa [extracellular space] ⇌ L-dopa [periplasm]

16. L-Dopa/Dopamine antiport, periplasmatic
   L-dopa [periplasm] + Dopamine [cytosol] ⇌ L-dopa [cytosol] + Dopamine [periplasm]

17. Dopamine diffusion extracellular to periplasm
   Dopamine [extracellular space] ⇌ Dopamine [periplasm]

18. 3-Hydroxyphenylacetate diffusion extracellular to periplasm
   3-Hydroxyphenylacetate [extracellular space] ⇌ 3-Hydroxyphenylacetate [periplasm]

19. 3-Hydroxyphenylacetate transport in via proton symport reversible, periplasmatic
   3-Hydroxyphenylacetate [periplasm] + H+ [periplasm] ⇌ 3-Hydroxyphenylacetate [cytosol] + H+ [cytosol]

20. 4-Aminobutanoate diffusion extracellular to periplasm
   4-Aminobutanoate [extracellular space] ⇌ 4-Aminobutanoate [periplasm]

21. Transport of 4-Aminobutyrate  via Proton Symport, Reversible, periplasmatic
   4-Aminobutanoate [periplasm] + H+ [periplasm] ⇌ 4-Aminobutanoate [cytosol] + H+ [cytosol]

22. 5-aminosalicylic acid (Mesalamine) diffusion extracellular to periplasm
   5-Aminosalicylic Acid (Mesalamine) [extracellular space] ⇌ 5-Aminosalicylic Acid (Mesalamine) [periplasm]

23. 5-aminosalicylic acid permease, periplasmatic
   5-Aminosalicylic Acid (Mesalamine) [periplasm] ⇌ 5-Aminosalicylic Acid (Mesalamine) [cytosol]

24. 5-Fluorouracil diffusion extracellular to periplasm
   5-Fluorouracil [extracellular space] ⇌ 5-Fluorouracil [periplasm]

25. 5-Fluorouracil transport via Faciliated Diffusion, periplasmatic
   5-Fluorouracil [periplasm] ⇌ 5-Fluorouracil [cytosol]

26. 7-Aminoclonazepam diffusion extracellular to periplasm
   7-Aminoclonazepam [extracellular space] ⇌ 7-Aminoclonazepam [periplasm]

27. N-Acetyl-5-Aminosalicylic Acid permease, periplasmatic
   N-Acetyl-5-Aminosalicylic Acid [cytosol] ⇌ N-Acetyl-5-Aminosalicylic Acid [periplasm]

28. N-Acetyl-5-Aminosalicylic Acid diffusion extracellular to periplasm
   N-Acetyl-5-Aminosalicylic Acid [extracellular space] ⇌ N-Acetyl-5-Aminosalicylic Acid [periplasm]

29. acetaldehyde diffusion extracellular to periplasm
   Acetaldehyde [extracellular space] ⇌ Acetaldehyde [periplasm]

30. Acetaldehyde Reversible Transport, periplasmatic
   Acetaldehyde [periplasm] ⇌ Acetaldehyde [cytosol]

31. N-acetyl-D-glucosamine diffusion extracellular to periplasm
   N-acetyl-D-glucosamine [extracellular space] ⇌ N-acetyl-D-glucosamine [periplasm]

32. N-acetylglucosamine transport via proton symport irreversible, periplasmatic
   N-acetyl-D-glucosamine [periplasm] + H+ [periplasm] → N-acetyl-D-glucosamine [cytosol] + H+ [cytosol]

33. N-Acetyl-D-glucosamine transport via PEP:Pyr PTS, periplasmatic
   N-acetyl-D-glucosamine [periplasm] + Phosphoenolpyruvate [cytosol] → N-acetyl-D-glucosamine 6-phosphate(2-) [cytosol] + Pyruvate [cytosol]

34. Transport of Pyruvate Reversible via Proton Symport, periplasmatic
   H+ [periplasm] + Pyruvate [periplasm] ⇌ H+ [cytosol] + Pyruvate [cytosol]

35. N-Acetylisoniazid permease, periplasmatic
   N-Acetylisoniazid [cytosol] ⇌ N-Acetylisoniazid [periplasm]

36. N-Acetylisoniazid diffusion extracellular to periplasm
   N-Acetylisoniazid [extracellular space] ⇌ N-Acetylisoniazid [periplasm]

37. N-acetylneuraminate diffusion extracellular to periplasm
   N-acetylneuraminate [extracellular space] ⇌ N-acetylneuraminate [periplasm]

38. N-acetylneuraminic acid uptake via ABC transporter, periplasmatic
   N-acetylneuraminate [periplasm] + ATP [cytosol] + H2O [cytosol] → N-acetylneuraminate [cytosol] + ADP [cytosol] + H+ [cytosol] + phosphate [cytosol]

39. acetate diffusion extracellular to periplasm
   Acetate [extracellular space] ⇌ Acetate [periplasm]

40. acetate transporter, periplasmatic
   Acetate [periplasm] ⇌ Acetate [cytosol]

41. Adenine diffusion extracellular to periplasm
   Adenine [extracellular space] ⇌ Adenine [periplasm]

42. Adenosylcobalamin diffusion extracellular to periplasm
   Adenosylcobalamin [extracellular space] ⇌ Adenosylcobalamin [periplasm]

43. Adenosylcobalamin transport via ABC system, periplasmatic
   Adenosylcobalamin [periplasm] + ATP [cytosol] + H2O [cytosol] → Adenosylcobalamin [cytosol] + ADP [cytosol] + H+ [cytosol] + phosphate [cytosol]

44. Release of B12 by SIMPle Diffusion, periplasmatic
   Adenosylcobalamin [cytosol] → Adenosylcobalamin [periplasm]

45. 2-Oxoglutarate diffusion extracellular to periplasm
   2-Oxoglutarate [extracellular space] ⇌ 2-Oxoglutarate [periplasm]

46. 2-oxoglutarate reversible transport via symport, periplasmatic
   2-Oxoglutarate [periplasm] + H+ [periplasm] ⇌ 2-Oxoglutarate [cytosol] + H+ [cytosol]

47. L-alanyl-L-aspartate diffusion extracellular to periplasm
   L-alanyl-L-aspartate [extracellular space] ⇌ L-alanyl-L-aspartate [periplasm]

48. L-alanyl-L-aspartate transport via ABC system, periplasmatic
   L-alanyl-L-aspartate [periplasm] + ATP [cytosol] + H2O [cytosol] → ADP [cytosol] + L-alanyl-L-aspartate [cytosol] + H+ [cytosol] + phosphate [cytosol]

49. L-alanyl-L-glutamine diffusion extracellular to periplasm
   L-alanyl-L-glutamine [extracellular space] ⇌ L-alanyl-L-glutamine [periplasm]

50. L-alanyl-L-glutamine transport via ABC system, periplasmatic
   L-alanyl-L-glutamine [periplasm] + ATP [cytosol] + H2O [cytosol] → ADP [cytosol] + L-alanyl-L-glutamine [cytosol] + H+ [cytosol] + phosphate [cytosol]

51. L-alanyl-L-glutamate diffusion extracellular to periplasm
   L-alanyl-L-glutamate [extracellular space] ⇌ L-alanyl-L-glutamate [periplasm]

52. L-alanyl-L-glutamate transport via ABC system, periplasmatic
   L-alanyl-L-glutamate [periplasm] + ATP [cytosol] + H2O [cytosol] → ADP [cytosol] + L-alanyl-L-glutamate [cytosol] + H+ [cytosol] + phosphate [cytosol]

53. L-alanylglycine diffusion extracellular to periplasm
   L-alanylglycine [extracellular space] ⇌ L-alanylglycine [periplasm]

54. L-alanylglycine transport via ABC system, periplasmatic
   L-alanylglycine [periplasm] + ATP [cytosol] + H2O [cytosol] → ADP [cytosol] + L-alanylglycine [cytosol] + H+ [cytosol] + phosphate [cytosol]

55. L-alanyl-L-histidine diffusion extracellular to periplasm
   L-alanyl-L-histidine [extracellular space] ⇌ L-alanyl-L-histidine [periplasm]

56. L-alanyl-L-histidine transport via ABC system, periplasmatic
   L-alanyl-L-histidine [periplasm] + ATP [cytosol] + H2O [cytosol] → ADP [cytosol] + L-alanyl-L-histidine [cytosol] + H+ [cytosol] + phosphate [cytosol]

57. L-alanyl-L-leucine diffusion extracellular to periplasm
   L-alanyl-L-leucine [extracellular space] ⇌ L-alanyl-L-leucine [periplasm]

58. L-alanyl-L-leucine transport via ABC system, periplasmatic
   L-alanyl-L-leucine [periplasm] + ATP [cytosol] + H2O [cytosol] → ADP [cytosol] + L-alanyl-L-leucine [cytosol] + H+ [cytosol] + phosphate [cytosol]

59. L-alanyl-L-threonine diffusion extracellular to periplasm
   L-alanyl-L-threonine [extracellular space] ⇌ L-alanyl-L-threonine [periplasm]

60. L-alanyl-L-threonine transport via ABC system, periplasmatic
   L-alanyl-L-threonine [periplasm] + ATP [cytosol] + H2O [cytosol] → ADP [cytosol] + L-alanyl-L-threonine [cytosol] + H+ [cytosol] + phosphate [cytosol]

61. D-alanine diffusion extracellular to periplasm
   D-alanine [extracellular space] ⇌ D-alanine [periplasm]

62. D-Alanine Transport via Proton Symport, periplasmatic
   D-alanine [periplasm] + H+ [periplasm] ⇌ D-alanine [cytosol] + H+ [cytosol]

63. L-alanine diffusion extracellular to periplasm
   L-alanine [extracellular space] ⇌ L-alanine [periplasm]

64. Transport of Alanine via Pat4, periplasmatic
   L-alanine [periplasm] ⇌ L-alanine [cytosol]

65. L-alanine transport in via proton symport, periplasmatic
   L-alanine [periplasm] + H+ [periplasm] → L-alanine [cytosol] + H+ [cytosol]

66. Allantoin diffusion extracellular to periplasm
   Allantoin [extracellular space] ⇌ Allantoin [periplasm]

67. Allatoin transport in via proton symport, periplasmatic
   Allantoin [periplasm] + H+ [periplasm] ⇌ Allantoin [cytosol] + H+ [cytosol]

68. 7-Amino Nitrozepam diffusion extracellular to periplasm
   7-Amino Nitrozepam [extracellular space] ⇌ 7-Amino Nitrozepam [periplasm]

69. L-arabinose diffusion extracellular to periplasm
   L-arabinose [extracellular space] ⇌ L-arabinose [periplasm]

70. L-arabinose transport via ABC system, periplasmatic, EC 3.6.3.17
   L-arabinose [periplasm] + ATP [cytosol] + H2O [cytosol] → ADP [cytosol] + L-arabinose [cytosol] + H+ [cytosol] + phosphate [cytosol]

71. Arbutin diffusion extracellular to periplasm
   Arbutin [extracellular space] ⇌ Arbutin [periplasm]

72. arbutin transport via PEP:Pyr PTS, periplasmatic
   Arbutin [periplasm] + Phosphoenolpyruvate [cytosol] → Arbutin 6-phosphate [cytosol] + Pyruvate [cytosol]

73. L-arginine diffusion extracellular to periplasm
   L-arginine [extracellular space] ⇌ L-arginine [periplasm]

74. Y+Lat2 Utilized Transport, periplasmatic
   L-arginine [periplasm] + Ornithine [cytosol] ⇌ L-arginine [cytosol] + Ornithine [periplasm]

75. ornithine transport via ABC system, periplasmatic, EC 3.6.3.21
   ATP [cytosol] + H2O [cytosol] + Ornithine [periplasm] → ADP [cytosol] + H+ [cytosol] + Ornithine [cytosol] + phosphate [cytosol]

76. orntithine reversible transport in via proton symport, periplasmatic
   H+ [periplasm] + Ornithine [periplasm] ⇌ H+ [cytosol] + Ornithine [cytosol]

77. putrescine/ornithine antiporter, periplasmatic
   Ornithine [cytosol] + Putrescine [periplasm] ⇌ Ornithine [periplasm] + Putrescine [cytosol]

78. Ornithine diffusion extracellular to periplasm
   Ornithine [extracellular space] ⇌ Ornithine [periplasm]

79. L-aspartate diffusion extracellular to periplasm
   L-aspartate [extracellular space] ⇌ L-aspartate [periplasm]

80. L-aspartate transport via ABC system, periplasmatic, EC 3.6.3.21
   L-aspartate [periplasm] + ATP [cytosol] + H2O [cytosol] → ADP [cytosol] + L-aspartate [cytosol] + H+ [cytosol] + phosphate [cytosol]

81. Aspartate transport via proton symport (2 H) irreversible, periplasmatic
   L-aspartate [periplasm] + 2 H+ [periplasm] → L-aspartate [cytosol] + 2 H+ [cytosol]

82. L-asparate transport via proton symport (3 H), periplasmatic
   L-aspartate [periplasm] + 3 H+ [periplasm] → L-aspartate [cytosol] + 3 H+ [cytosol]

83. (R)-3-hydroxybutyrate diffusion extracellular to periplasm
   (R)-3-hydroxybutyrate [extracellular space] ⇌ (R)-3-hydroxybutyrate [periplasm]

84. Transport of (R)-3-hydroxybutanoate [extraorganism-cytosol](passive), periplasmatic
   (R)-3-hydroxybutyrate [periplasm] ⇌ (R)-3-hydroxybutyrate [cytosol]

85. Benzamide transport via proton symport, periplasm
   Benzamide [periplasm] + H+ [periplasm] ⇌ Benzamide [cytosol] + H+ [cytosol]

86. beta-glucuronidase reaction product export Benzoate, periplasmatic
   benzoate [cytosol] → benzoate [periplasm]

87. benzoate diffusion extracellular to periplasm
   benzoate [extracellular space] ⇌ benzoate [periplasm]

88. calcium(2+) diffusion extracellular to periplasm, EC 3.6.3.8
   calcium(2+) [extracellular space] ⇌ calcium(2+) [periplasm]

89. Calcium transport via proton antiport, irreversible, periplasmatic
   calcium(2+) [periplasm] + H+ [cytosol] → calcium(2+) [cytosol] + H+ [periplasm]

90. Cob(I)alamin diffusion extracellular to periplasm
   Cob(I)alamin [extracellular space] ⇌ Cob(I)alamin [periplasm]

91. Cob(1)alamin transport via ABC system, periplasmatic, EC 3.6.3.33
   ATP [cytosol] + Cob(I)alamin [periplasm] + H2O [cytosol] → ADP [cytosol] + Cob(I)alamin [cytosol] + H+ [cytosol] + phosphate [cytosol]

92. Cobalamin secretion, periplasmatic
   Cob(I)alamin [cytosol] → Cob(I)alamin [periplasm]

93. Cob(II)alamin diffusion extracellular to periplasm
   Cob(II)alamin [extracellular space] ⇌ Cob(II)alamin [periplasm]

94. Cob(II)alamin transport via ABC system, periplasmatic
   ATP [cytosol] + Cob(II)alamin [periplasm] + H2O [cytosol] → ADP [cytosol] + Cob(II)alamin [cytosol] + H+ [cytosol] + phosphate [cytosol]

95. cadmium transport out via ABC system, periplasmatic
   ATP [cytosol] + Cadmium [cytosol] + H2O [cytosol] → ADP [cytosol] + Cadmium [periplasm] + H+ [cytosol] + phosphate [cytosol]

96. Cadmium diffusion extracellular to periplasm
   Cadmium [extracellular space] ⇌ Cadmium [periplasm]

97. L-cysteinylglycine diffusion extracellular to periplasm
   L-cysteinylglycine [extracellular space] ⇌ L-cysteinylglycine [periplasm]

98. L-cysteinylglycine transport via ABC system, periplasmatic
   ATP [cytosol] + L-cysteinylglycine [periplasm] + H2O [cytosol] → ADP [cytosol] + L-cysteinylglycine [cytosol] + H+ [cytosol] + phosphate [cytosol]

99. Chloramphenicol diffusion extracellular to periplasm
   Chloramphenicol [extracellular space] ⇌ Chloramphenicol [periplasm]

100. Citrate diffusion extracellular to periplasm
   Citrate [extracellular space] ⇌ Citrate [periplasm]

101. citrate transport in via proton symport, periplasmatic
   Citrate [periplasm] + H+ [periplasm] → Citrate [cytosol] + H+ [cytosol]

102. Citrate transport via succinate antiport, periplasmatic
   Citrate [periplasm] + Succinate [cytosol] ⇌ Citrate [cytosol] + Succinate [periplasm]

103. succinate transport via proton symport (2 H), periplasmatic
   2 H+ [periplasm] + Succinate [periplasm] → 2 H+ [cytosol] + Succinate [cytosol]

104. Succinate transport via diffusion, periplasmatic
   Succinate [cytosol] ⇌ Succinate [periplasm]

105. Succintate transport via proton symport (3 H), periplasmatic
   3 H+ [periplasm] + Succinate [periplasm] → 3 H+ [cytosol] + Succinate [cytosol]

106. Succinate diffusion extracellular to periplasm
   Succinate [extracellular space] ⇌ Succinate [periplasm]

107. Chloride diffusion extracellular to periplasm
   Chloride [extracellular space] ⇌ Chloride [periplasm]

108. Major Facilitator(MFS) TCDB:2.A.1.14.6, periplasmatic
   Chloride [periplasm] ⇌ Chloride [cytosol]

109. carbon dioxide diffusion extracellular to periplasm
   CO2 [extracellular space] ⇌ CO2 [periplasm]

110. CO2 Transporter via Diffusion, periplasmatic
   CO2 [periplasm] ⇌ CO2 [cytosol]

111. Co2+ diffusion extracellular to periplasm
   Co2+ [extracellular space] ⇌ Co2+ [periplasm]

112. cobalt transport in/out via permease (no H+), periplasmatic
   Co2+ [cytosol] ⇌ Co2+ [periplasm]

113. L-Carnitine diffusion extracellular to periplasm
   L-Carnitine [extracellular space] ⇌ L-Carnitine [periplasm]

114. Carnitine/butyrobetaine antiporter, periplasmatic
   L-Carnitine [periplasm] + gamma-butyrobetaine [cytosol] ⇌ L-Carnitine [cytosol] + gamma-butyrobetaine [periplasm]

115. gamma-butyrobetaine diffusion extracellular to periplasm
   gamma-butyrobetaine [extracellular space] ⇌ gamma-butyrobetaine [periplasm]

116. cytosine diffusion extracellular to periplasm
   cytosine [extracellular space] ⇌ cytosine [periplasm]

117. cytosine transport in via proton symport, periplasmatic
   cytosine [periplasm] + H+ [periplasm] → cytosine [cytosol] + H+ [cytosol]

118. crotonobetaine diffusion extracellular to periplasm
   crotonobetaine [extracellular space] ⇌ crotonobetaine [periplasm]

119. Crotonobetaine transport, periplasmatic
   crotonobetaine [cytosol] → crotonobetaine [periplasm]

120. Cu2+ diffusion extracellular to periplasm
   Cu2+ [extracellular space] ⇌ Cu2+ [periplasm]

121. Copper transport via ABC system, periplasmatic
   ATP [cytosol] + Cu2+ [periplasm] + H2O [cytosol] → ADP [cytosol] + Cu2+ [cytosol] + H+ [cytosol] + phosphate [cytosol]

122. Copper export via ATPase, periplasmatic
   ATP [cytosol] + Cu2+ [cytosol] + H2O [cytosol] → ADP [cytosol] + Cu2+ [periplasm] + H+ [cytosol] + phosphate [cytosol]

123. L-cysteine diffusion extracellular to periplasm
   L-cysteine [extracellular space] ⇌ L-cysteine [periplasm]

124. L-cysteine reversible transport via proton symport, periplasmatic
   L-cysteine [periplasm] + H+ [periplasm] ⇌ L-cysteine [cytosol] + H+ [cytosol]

125. Clonazepam diffusion extracellular to periplasm
   Clonazepam [extracellular space] ⇌ Clonazepam [periplasm]

126. Gemcitabine diffusion extracellular to periplasm
   Gemcitabine [extracellular space] ⇌ Gemcitabine [periplasm]

127. Cytidine Deaminase (Gemcitabine), periplasmatic
   Gemcitabine + H2O + H+ → 2,2-Difluorodeoxyuridine + Ammonium  (periplasm)

128. 2,2-Difluorodeoxyuridine diffusion extracellular to periplasm
   2,2-Difluorodeoxyuridine [extracellular space] ⇌ 2,2-Difluorodeoxyuridine [periplasm]

129. Dimethyl sulfoxide diffusion extracellular to periplasm
   Dimethyl sulfoxide [extracellular space] ⇌ Dimethyl sulfoxide [periplasm]

130. Dimethyl sulfide diffusion extracellular to periplasm
   Dimethyl sulfide [extracellular space] ⇌ Dimethyl sulfide [periplasm]

131. 2-deoxy-D-ribose diffusion extracellular to periplasm
   2-deoxy-D-ribose [extracellular space] ⇌ 2-deoxy-D-ribose [periplasm]

132. Deoxyribose transport via ABC system, periplasmatic
   ATP [cytosol] + 2-deoxy-D-ribose [periplasm] + H2O [cytosol] → ADP [cytosol] + 2-deoxy-D-ribose [cytosol] + H+ [cytosol] + phosphate [cytosol]

133. etha[c] diffusion extracellular to periplasm
   Ethanolamine [extracellular space] ⇌ Ethanolamine [periplasm]

134. Ethanolamine transport in via proton symport, periplasmatic
   Ethanolamine [periplasm] + H+ [periplasm] → Ethanolamine [cytosol] + H+ [cytosol]

135. ethanol diffusion extracellular to periplasm
   Ethanol [extracellular space] ⇌ Ethanol [periplasm]

136. ethanol reversible transport via proton symport, periplasmatic
   Ethanol [periplasm] + H+ [periplasm] ⇌ Ethanol [cytosol] + H+ [cytosol]

137. 5-Fluorocytosine diffusion extracellular to periplasm
   5-Fluorocytosine [extracellular space] ⇌ 5-Fluorocytosine [periplasm]

138. 5-fluorocytosine transport via Faciliated Diffusion, periplasmatic
   5-Fluorocytosine [periplasm] ⇌ 5-Fluorocytosine [cytosol]

139. Fe2+ diffusion extracellular to periplasm
   Fe2+ [extracellular space] ⇌ Fe2+ [periplasm]

140. iron (II) transport via ABC system, periplasmatic
   ATP [cytosol] + Fe2+ [periplasm] + H2O [cytosol] → ADP [cytosol] + Fe2+ [cytosol] + H+ [cytosol] + phosphate [cytosol]

141. Fe3+ diffusion extracellular to periplasm
   Fe3+ [extracellular space] ⇌ Fe3+ [periplasm]

142. iron (III) transport via ABC system, periplasmatic, EC 3.6.3.30
   ATP [cytosol] + Fe3+ [periplasm] + H2O [cytosol] → ADP [cytosol] + Fe3+ [cytosol] + H+ [cytosol] + phosphate [cytosol]

143. Ferrichrome diffusion extracellular to periplasm
   Ferrichrome [extracellular space] ⇌ Ferrichrome [periplasm]

144. Ferrichrome transport via ABC module, periplasmatic, EC 3.6.3.34
   ATP [cytosol] + Ferrichrome [periplasm] + H2O [cytosol] → ADP [cytosol] + Ferrichrome [cytosol] + H+ [cytosol] + phosphate [cytosol]

145. Formate diffusion extracellular to periplasm
   Formate [extracellular space] ⇌ Formate [periplasm]

146. formate transport in via proton symport, periplasmatic
   Formate [periplasm] + H+ [periplasm] ⇌ Formate [cytosol] + H+ [cytosol]

147. D-Fructose diffusion extracellular to periplasm
   D-Fructose [extracellular space] ⇌ D-Fructose [periplasm]

148. D-fructose transport via PEP:Pyr PTS, periplasmatic
   D-Fructose [periplasm] + Phosphoenolpyruvate [cytosol] → D-Fructose 1-phosphate [cytosol] + Pyruvate [cytosol]

149. L-Fucose 1-phosphate diffusion extracellular to periplasm
   L-Fucose 1-phosphate [extracellular space] ⇌ L-Fucose 1-phosphate [periplasm]

150. Fucose 1-phosphate transport via phosphate antiport, periplasmatic
   L-Fucose 1-phosphate [periplasm] + 2 phosphate [cytosol] ⇌ L-Fucose 1-phosphate [cytosol] + 2 phosphate [periplasm]

151. L-fucose diffusion extracellular to periplasm
   L-fucose [extracellular space] ⇌ L-fucose [periplasm]

152. L-fucose transport via proton symport (2 per proton), periplasmatic
   2 L-fucose [periplasm] + H+ [periplasm] ⇌ 2 L-fucose [cytosol] + H+ [cytosol]

153. Fumarate diffusion extracellular to periplasm
   Fumarate [extracellular space] ⇌ Fumarate [periplasm]

154. Fumarate transport via proton symport (2 H), periplasmatic
   Fumarate [periplasm] + 2 H+ [periplasm] → Fumarate [cytosol] + 2 H+ [cytosol]

155. fumarate reversible transport via symport, periplasmatic
   Fumarate [periplasm] + H+ [periplasm] ⇌ Fumarate [cytosol] + H+ [cytosol]

156. D-Glucose 6-phosphate diffusion extracellular to periplasm
   D-Glucose 6-phosphate [extracellular space] ⇌ D-Glucose 6-phosphate [periplasm]

157. Glucose-6-phosphate transport via phosphate antiport, periplasmatic
   D-Glucose 6-phosphate [periplasm] + 2 phosphate [cytosol] → D-Glucose 6-phosphate [cytosol] + 2 phosphate [periplasm]

158. D-Galactonate diffusion extracellular to periplasm
   D-Galactonate [extracellular space] ⇌ D-Galactonate [periplasm]

159. D-galactonate transport via proton symport, reversible, periplasmatic
   D-Galactonate [periplasm] + H+ [periplasm] ⇌ D-Galactonate [cytosol] + H+ [cytosol]

160. D-Galactarate diffusion extracellular to periplasm
   D-Galactarate [extracellular space] ⇌ D-Galactarate [periplasm]

161. galactarate transport in via proton symport, periplasmatic
   D-Galactarate [periplasm] + H+ [periplasm] ⇌ D-Galactarate [cytosol] + H+ [cytosol]

162. galactitol diffusion extracellular to periplasm
   galactitol [extracellular space] ⇌ galactitol [periplasm]

163. Galactitol transport via PEP:Pyr PTS, periplasmatic
   galactitol [periplasm] + Phosphoenolpyruvate [cytosol] → Galactitol 1-phosphate [cytosol] + Pyruvate [cytosol]

164. galacturonate transport in via proton symport, periplasmatic
   D-Galacturonate [cytosol] + H+ [cytosol] ⇌ D-Galacturonate [periplasm] + H+ [periplasm]

165. D-Galacturonate diffusion extracellular to periplasm
   D-Galacturonate [extracellular space] ⇌ D-Galacturonate [periplasm]

166. D-Galactose diffusion extracellular to periplasm
   D-Galactose [extracellular space] ⇌ D-Galactose [periplasm]

167. D-galactose transport via ABC system, periplasmatic, EC 3.6.3.17
   ATP [cytosol] + D-Galactose [periplasm] + H2O [cytosol] → ADP [cytosol] + D-Galactose [cytosol] + H+ [cytosol] + phosphate [cytosol]

168. D-Galactose Transport via Proton Symport, periplasmatic
   D-Galactose [periplasm] + 2 H+ [periplasm] ⇌ D-Galactose [cytosol] + 2 H+ [cytosol]

169. D-Glucosamine diffusion extracellular to periplasm
   D-Glucosamine [extracellular space] ⇌ D-Glucosamine [periplasm]

170. D-glucosamine transport via PEP:Pyr PTS, periplasmatic
   D-Glucosamine [periplasm] + Phosphoenolpyruvate [cytosol] → D-Glucosamine 6-phosphate [cytosol] + Pyruvate [cytosol]

171. glucosamine transport (proton symport), periplasmatic
   D-Glucosamine [periplasm] + H+ [periplasm] ⇌ D-Glucosamine [cytosol] + H+ [cytosol]

172. gamma-butyrobetaine transport, periplasmatic
   gamma-butyrobetaine [cytosol] → gamma-butyrobetaine [periplasm]

173. glycolaldehyde diffusion extracellular to periplasm
   glycolaldehyde [extracellular space] ⇌ glycolaldehyde [periplasm]

174. Glycoaldehydye reversible transport, periplasmatic
   glycolaldehyde [periplasm] ⇌ glycolaldehyde [cytosol]

175. D-gluconate diffusion extracellular to periplasm
   D-gluconate [extracellular space] ⇌ D-gluconate [periplasm]

176. D-gluconate transport via proton symport, reversible, periplasmatic
   D-gluconate [periplasm] + H+ [periplasm] ⇌ D-gluconate [cytosol] + H+ [cytosol]

177. D-glucarate(2-) diffusion extracellular to periplasm
   D-glucarate(2-) [extracellular space] ⇌ D-glucarate(2-) [periplasm]

178. glucarate transport in via proton symport, periplasmatic
   D-glucarate(2-) [periplasm] + H+ [periplasm] ⇌ D-glucarate(2-) [cytosol] + H+ [cytosol]

179. D-glucuronate diffusion extracellular to periplasm
   D-glucuronate [extracellular space] ⇌ D-glucuronate [periplasm]

180. glucuronate transport in via proton symport, periplasmatic
   D-glucuronate [periplasm] + H+ [periplasm] ⇌ D-glucuronate [cytosol] + H+ [cytosol]

181. D-glucose diffusion extracellular to periplasm
   D-glucose [extracellular space] ⇌ D-glucose [periplasm]

182. D-glucose transport via ABC system, periplasmatic, EC 3.6.3.17
   ATP [cytosol] + D-glucose [periplasm] + H2O [cytosol] → ADP [cytosol] + D-glucose [cytosol] + H+ [cytosol] + phosphate [cytosol]

183. D-glucose transport via PEP:Pyr PTS, periplasmatic
   D-glucose [periplasm] + Phosphoenolpyruvate [cytosol] → D-Glucose 6-phosphate [cytosol] + Pyruvate [cytosol]

184. D-glucose transport in via proton symport, periplasmatic
   D-glucose [periplasm] + H+ [periplasm] → D-glucose [cytosol] + H+ [cytosol]

185. L-glutamine diffusion extracellular to periplasm
   L-glutamine [extracellular space] ⇌ L-glutamine [periplasm]

186. L-glutamine transport via ABC system, periplasmatic, EC 3.6.3.21
   ATP [cytosol] + L-glutamine [periplasm] + H2O [cytosol] → ADP [cytosol] + L-glutamine [cytosol] + H+ [cytosol] + phosphate [cytosol]

187. L-glutamate diffusion extracellular to periplasm
   L-glutamate [extracellular space] ⇌ L-glutamate [periplasm]

188. L-glutamate transport via ABC system, periplasmatic, EC 3.6.3.21
   ATP [cytosol] + L-glutamate [periplasm] + H2O [cytosol] → ADP [cytosol] + L-glutamate [cytosol] + H+ [cytosol] + phosphate [cytosol]

189. L-glutamate transport via proton symport, reversible, periplasmatic
   L-glutamate [periplasm] + H+ [periplasm] ⇌ L-glutamate [cytosol] + H+ [cytosol]

190. Major Facilitator (Mfs) Tcdb:2.A.18.6.3, periplasmatic
   L-glutamate [periplasm] + Sodium [periplasm] → L-glutamate [cytosol] + Sodium [cytosol]

191. Glycyl-L-asparagine diffusion extracellular to periplasm
   Glycyl-L-asparagine [extracellular space] ⇌ Glycyl-L-asparagine [periplasm]

192. Glycyl-L-asparagine transport via ABC system, periplasmatic
   ATP [cytosol] + Glycyl-L-asparagine [periplasm] + H2O [cytosol] → ADP [cytosol] + Glycyl-L-asparagine [cytosol] + H+ [cytosol] + phosphate [cytosol]

193. Glycyl-L-aspartate diffusion extracellular to periplasm
   Glycyl-L-aspartate [extracellular space] ⇌ Glycyl-L-aspartate [periplasm]

194. Glycyl-L-aspartate transport via ABC system, periplasmatic
   ATP [cytosol] + Glycyl-L-aspartate [periplasm] + H2O [cytosol] → ADP [cytosol] + Glycyl-L-aspartate [cytosol] + H+ [cytosol] + phosphate [cytosol]

195. glycine betaine diffusion extracellular to periplasm
   glycine betaine [extracellular space] ⇌ glycine betaine [periplasm]

196. Glycine betaine transport via ABC system, periplasmatic
   ATP [cytosol] + glycine betaine [periplasm] + H2O [cytosol] → ADP [cytosol] + glycine betaine [cytosol] + H+ [cytosol] + phosphate [cytosol]

197. Glycerol 3-phosphate diffusion extracellular to periplasm
   Glycerol 3-phosphate [extracellular space] ⇌ Glycerol 3-phosphate [periplasm]

198. sn-Glycerol 3-phosphate transport via ABC system, periplasmatic, EC 3.6.3.20
   ATP [cytosol] + Glycerol 3-phosphate [periplasm] + H2O [cytosol] → ADP [cytosol] + Glycerol 3-phosphate [cytosol] + H+ [cytosol] + phosphate [cytosol]

Subsystem: Transport, periplasmatic